Chlamydia_trachomatis_D/UW-3/CX_SEED_model (dengxiao01/model_contorl): Inorganic Ion Transport and Metabolism
Organism: Chlamydia trachomatis D/UW-3/CX
1 reaction.
The model file names no subsystems; reactions are grouped by the subsystem or pathway that their identifiers have in BiGG, VMH, KEGG or MetaCyc, so a group may be only a fragment of its pathway.

Boundary reactions, extracellular region, both ways: Zn(2+).